CA (cumbof/muODE): pyrimidine deoxyribonucleotides de novo biosynthesis I
Organism: an organism or community that the file does not name
3 reactions and 3 genes.

1. ATP phosphohydrolase (protein-secreting), EC 7.1.2.2
   H2O + ATP -> Phosphate + H+ + ADP  (cytosol)
   Genes: AAVN02000007_1_103 or AAVN02000009_1_18

2. 5,10-Methylenetetrahydrofolate:dUMP C-methyltransferase, EC 2.1.1.45
   5-10-Methylenetetrahydrofolate + dUMP -> Dihydrofolate + dTMP  (cytosol)
   Genes: AAVN02000001_1_88

3. TMDSf, EC 2.1.1.45
   5-10-Methylenetetrahydrofolate + dUMP + FMNH2 <-> H+ + Tetrahydrofolate + dTMP + FMN  (cytosol)
   Genes: AAVN02000001_1_88

Genes: AAVN02000007_1_103, AAVN02000009_1_18, AAVN02000001_1_88